KBase model GCF_000025405.2: Purine metabolism
Organism: Pantoea ananatis LMG 20103
68 reactions and 49 genes.
The model file names no subsystems; reactions are grouped by the subsystem or pathway that their identifiers have in BiGG, VMH, KEGG or MetaCyc, so a group may be only a fragment of its pathway.

- ATP + AMP + H+ <=> 2 ADP in the cytosol. ATP:AMP phosphotransferase (EC 2.7.4.3), encoded by PANA_RS05295. KEGG R00127.
- H2O + AMP <=> ribose-5-phosphate + Adenine in the cytosol. AMP phosphoribohydrolase (EC 3.2.2.4), encoded by PANA_RS12055. KEGG R00182.
- H2O + Adenosine <=> D-Ribose + Adenine in the cytosol. Adenosine ribohydrolase (EC 3.2.2.1, 3.2.2.7, 3.2.2.8), encoded by PANA_RS03140 and PANA_RS19285. KEGG R01245.
- H2O + Xanthosine <=> D-Ribose + XAN in the cytosol. Xanthosine ribohydrolase (EC 3.2.2.1, 3.2.2.8), encoded by PANA_RS03140 and PANA_RS19285. KEGG R02143.
- H2O + Inosine <=> D-Ribose + HYXN in the cytosol. Inosine ribohydrolase (EC 3.2.2.1, 3.2.2.2, 3.2.2.8), encoded by PANA_RS03140 and PANA_RS19285. KEGG R01770.
- H2O + Guanosine <=> D-Ribose + Guanine in the cytosol. Guanosine ribohydrolase (EC 3.2.2.1, 3.2.2.8), encoded by PANA_RS03140 and PANA_RS19285. KEGG R01677.
- Phosphate + Guanosine <=> Guanine + Ribose 1-phosphate in the cytosol. guanosine:phosphate alpha-D-ribosyltransferase (EC 2.4.2.1, 2.4.2.15), encoded by PANA_RS16735. KEGG R02147.
- PRPP + Guanine => PPi + H+ + GMP in the cytosol. GMP:diphosphate 5-phospho-alpha-D-ribosyltransferase (EC 2.4.2.22, 2.4.2.7, 2.4.2.8), encoded by PANA_RS03915 or PANA_RS04585. KEGG R01229.
- NADPH + 2 H+ + GMP => NADP + NH3 + IMP in the cytosol. inosine-5'-phosphate:NADP+ oxidoreductase (aminating) (EC 1.6.6.8, 1.7.1.7), encoded by PANA_RS03775. KEGG R01134.
- GTP + L-Aspartate + IMP => Phosphate + GDP + 2 H+ + Adenylosuccinate in the cytosol. IMP:L-aspartate ligase (GDP-forming) (EC 6.3.4.4), encoded by PANA_RS17915. KEGG R01135.
- Adenylosuccinate <=> AMP + Fumarate in the cytosol. N6-(1,2-dicarboxyethyl)AMP AMP-lyase (fumarate-forming) (EC 4.3.2.2), encoded by PANA_RS07735. KEGG R01083.
- SAICAR <=> H+ + Fumarate + AICAR in the cytosol. 1-(5'-Phosphoribosyl)-5-amino-4-(N-succinocarboxamide)-imidazole AMP-lyase (EC 4.3.2.2), encoded by PANA_RS07735. KEGG R04559.
- 10-Formyltetrahydrofolate + AICAR <=> Tetrahydrofolate + FAICAR in the cytosol. 10-Formyltetrahydrofolate:5'-phosphoribosyl-5-amino-4-imidazolecarboxamide formyltransferase (EC 2.1.2.3), encoded by PANA_RS01225. KEGG R04560.
- 10-Formyltetrahydrofolate + GAR <=> H+ + Tetrahydrofolate + N-Formyl-GAR in the cytosol. 10-Formyltetrahydrofolate:5'-phosphoribosylglycinamide formyltransferase (EC 2.1.2.2), encoded by PANA_RS14365. KEGG R04325.
- H2O + ATP + L-Glutamine + N-Formyl-GAR => ADP + Phosphate + L-Glutamate + H+ + 5'-Phosphoribosylformylglycinamidine in the cytosol. 5'-Phosphoribosylformylglycinamide:L-glutamine amido-ligase (ADP-forming) (EC 6.3.5.3), no gene assigned. KEGG R04463.
- ATP + 5'-Phosphoribosylformylglycinamidine <=> ADP + Phosphate + H+ + AIR in the cytosol. 2-(Formamido)-N1-(5-phosphoribosyl)acetamidine cyclo-ligase (ADP-forming) (EC 6.3.3.1), encoded by PANA_RS14360. KEGG R04208.
- H2O + IMP <=> FAICAR in the cytosol. IMP 1,2-hydrolase (decyclizing) (EC 2.1.2.3, 3.5.4.10), encoded by PANA_RS01225. KEGG R01127.
- H2O + IMP => Phosphate + Inosine in the cytosol. Inosine 5'-monophosphate phosphohydrolase (EC 3.1.3.5, 3.1.3.99), encoded by PANA_RS05310. KEGG R01126.
- Phosphate + Inosine <=> HYXN + Ribose 1-phosphate in the cytosol. inosine:phosphate alpha-D-ribosyltransferase (EC 2.4.2.1, 2.4.2.15), encoded by PANA_RS16735. KEGG R01863.
- PRPP + HYXN => PPi + H+ + IMP in the cytosol. IMP:diphosphate phospho-D-ribosyltransferase (EC 2.4.2.8), encoded by PANA_RS03915. KEGG R01132.
- H2O + NAD + IMP <=> NADH + H+ + XMP in the cytosol. IMP:NAD+ oxidoreductase (EC 1.1.1.205), encoded by PANA_RS14465. KEGG R01130.
- H2O + ATP + L-Glutamine + XMP => PPi + AMP + L-Glutamate + 3 H+ + GMP in the cytosol. Xanthosine-5'-phosphate:L-glutamine amido-ligase (AMP-forming) (EC 6.3.5.2), encoded by PANA_RS07975 and PANA_RS14460. KEGG R01231.
- H2O + GMP => Phosphate + Guanosine in the cytosol. Guanosine 5'-monophosphate phosphohydrolase (EC 3.1.3.5), encoded by PANA_RS05310. KEGG R01227.
- ATP + Guanosine <=> ADP + H+ + GMP in the cytosol. ATP:guanosine 5'-phosphotransferase (EC 2.7.1.73), encoded by PANA_RS05300. KEGG R01228.
- ATP + H+ + GMP <=> ADP + GDP in the cytosol. ATP:GMP phosphotransferase (EC 2.7.4.8), encoded by PANA_RS12135 and PANA_RS19990. KEGG R00332.
- H2O + XMP => Phosphate + Xanthosine in the cytosol. Xanthosine 5'-phosphate phosphohydrolase (EC 3.1.3.5), encoded by PANA_RS05310. KEGG R02719.
- Phosphate + Xanthosine <=> XAN + Ribose 1-phosphate in the cytosol. Xanthosine:orthophosphate ribosyltransferase (EC 2.4.2.-, 2.4.2.1), encoded by PANA_RS16735. KEGG R02297.
- H2O + NAD + HYXN <=> NADH + H+ + XAN in the cytosol. hypoxanthine:NAD+ oxidoreductase (EC 1.17.1.4), encoded by PANA_RS21350 or PANA_RS10005. KEGG R01768.
- H2O + NAD + XAN => NADH + H+ + Urate in the cytosol. xanthine:NAD+ oxidoreductase (EC 1.1.1.204, 1.17.1.4), encoded by PANA_RS21350 or PANA_RS10005. KEGG R02103.
- PRPP + XAN => PPi + H+ + XMP in the cytosol. XMP:pyrophosphate phosphoribosyltransferase (EC 2.4.2.22, 2.4.2.8), encoded by PANA_RS03915 or PANA_RS04585. KEGG R02142.
- Phosphate + Adenosine <=> Adenine + Ribose 1-phosphate in the cytosol. Adenosine:phosphate alpha-D-ribosyltransferase (EC 2.4.2.1), encoded by PANA_RS16735. KEGG R01561.
- PRPP + Adenine => PPi + AMP + H+ in the cytosol. AMP:diphosphate phospho-D-ribosyltransferase (EC 2.4.2.7, 2.4.2.8), encoded by PANA_RS05270. KEGG R00190.
- Phosphate + Deoxyadenosine <=> Adenine + deoxyribose-1-phosphate in the cytosol. Deoxyadenosine:orthophosphate ribosyltransferase (EC 2.4.2.1), encoded by PANA_RS16735. KEGG R02557.
- Phosphate + Deoxyguanosine <=> Guanine + deoxyribose-1-phosphate in the cytosol. Deoxyguanosine:orthophosphate ribosyltransferase (EC 2.4.2.1, 2.4.2.4), encoded by PANA_RS16735. KEGG R01969.
- H2O + H+ + Guanine => NH3 + XAN in the cytosol. Guanine aminohydrolase (EC 3.5.4.3), encoded by PANA_RS10010. KEGG R01676.
- Phosphate + Deoxyinosine <=> HYXN + deoxyribose-1-phosphate in the cytosol. Deoxyinosine:orthophosphate ribosyltransferase (EC 2.4.2.1, 2.4.2.4), encoded by PANA_RS16735. KEGG R02748.
- ATP + Inosine <=> ADP + H+ + IMP in the cytosol. ATP:inosine 5'-phosphotransferase (EC 2.7.1.73), encoded by PANA_RS05300. KEGG R01131.
- H+ + 5'-Phosphoribosyl-4-carboxy-5-aminoimidazole => CO2 + AIR in the cytosol. 1-(5-Phospho-D-ribosyl)-5-amino-4-imidazolecarboxylate carboxy-lyase (EC 4.1.1.21), encoded by (PANA_RS05390 and PANA_RS05385) or PANA_RS05385 or PANA_RS05390. KEGG R04209.
- H2O + dGMP => Phosphate + Deoxyguanosine in the cytosol. 2'-Deoxyguanosine 5'-monophosphate phosphohydrolase (EC 3.1.3.5), encoded by PANA_RS05310. KEGG R01968.
- H2O + dGTP <=> Deoxyguanosine + Triphosphate in the cytosol. dGTP triphosphohydrolase (EC 3.1.5.1), encoded by PANA_RS04035. KEGG R01856.
- GTP + trdrd => H2O + dGTP + trdox in the cytosol. 2'-Deoxyguanosine 5'-triphosphate:oxydized-thioredoxin 2'-oxidoreductase (EC 1.17.4.2), encoded by PANA_RS02470. KEGG R02020.
- ATP + dGDP <=> ADP + dGTP in the cytosol. ATP:dGDP phosphotransferase (EC 2.7.4.6), encoded by PANA_RS14535. KEGG R01857.
- 5-Hydroxy-2-oxo-4-ureido-2,5-dihydro-1H-imidazole-5-carboxylate => CO2 + (R)-Allantoin in the cytosol. rxn04457, no gene assigned. KEGG R06605.
- H2O + L-Glutamine + PRPP => PPi + L-Glutamate + H+ + 5-Phosphoribosylamine in the cytosol. 5-phosphoribosylamine:diphosphate phospho-alpha-D-ribosyltransferase (glutamate-amidating) (EC 2.4.2.14), encoded by PANA_RS13500. KEGG R01072.
- ATP + Glycine + 5-Phosphoribosylamine => ADP + Phosphate + H+ + GAR in the cytosol. 5-Phospho-D-ribosylamine:glycine ligase (ADP-forming) (EC 6.3.4.13), encoded by PANA_RS01220. KEGG R04144.
- ATP + GDP <=> ADP + GTP in the cytosol. ATP:GDP phosphotransferase (EC 2.7.4.6), encoded by PANA_RS14535. KEGG R00330.
- H2O + AMP => Phosphate + Adenosine in the cytosol. Adenosine 5'-monophosphate phosphohydrolase (EC 3.1.3.5), encoded by PANA_RS05310. KEGG R00183.
- H2O + H+ + Adenosine => NH3 + Inosine in the cytosol. Adenosine aminohydrolase (EC 3.5.4.4), encoded by PANA_RS09325. KEGG R01560.
- H2O + AppppA => 2 ADP in the cytosol. P1,P4-bis(5'-adenosyl)-tetraphosphate nucleotidebisphosphohydrolase (EC 3.6.1.41), encoded by PANA_RS03520. KEGG R00125.
- ATP + H+ + dGMP <=> ADP + dGDP in the cytosol. ATP:(d)GMP phosphotransferase (EC 2.7.4.12, 2.7.4.8), encoded by PANA_RS12135 and PANA_RS19990. KEGG R02090.
- ATP + L-Aspartate + 5'-Phosphoribosyl-4-carboxy-5-aminoimidazole => ADP + Phosphate + H+ + SAICAR in the cytosol. 1-(5-Phosphoribosyl)-5-amino-4-carboxyimidazole:L-aspartate ligase (ADP-forming) (EC 6.3.2.6), encoded by PANA_RS14250. KEGG R04591.
- ATP + IDP <=> ADP + ITP in the cytosol. ATP:IDP phosphotransferase (EC 2.7.4.6), encoded by PANA_RS14535. KEGG R00722.
- H2O + ADPribose => AMP + 2 H+ + ribose-5-phosphate in the cytosol. ADPribose ribophosphohydrolase (EC 3.6.1.-, 3.6.1.13, 3.6.1.21), encoded by PANA_RS17115. KEGG R01054_C00117xC03736.
- ADP + trdrd => H2O + dADP + trdox in the cytosol. 2'-Deoxyadenosine 5'-diphosphate:oxidized-thioredoxin 2'-oxidoreductase (EC 1.17.4.1), encoded by PANA_RS13270 or (PANA_RS15150 and PANA_RS15140 and PANA_RS15145) or PANA_RS13265. KEGG R02017.
- ATP + H+ + dAMP <=> ADP + dADP in the cytosol. ATP:dAMP phosphotransferase (EC 2.7.4.11, 2.7.4.3), encoded by PANA_RS05295. KEGG R01547.
- ATP + dADP <=> ADP + dATP in the cytosol. ATP:dADP phosphotransferase (EC 2.7.4.6), encoded by PANA_RS14535. KEGG R01137.
- ATP + Sulfate <=> PPi + APS in the cytosol. ATP:sulfate adenylyltransferase (EC 2.7.7.4), encoded by PANA_RS15505 or PANA_RS15500. KEGG R00529.
- ATP + APS <=> ADP + 3-phosphoadenylylsulfate + H+ in the cytosol. ATP:adenylylsulfate 3'-phosphotransferase (EC 2.7.1.25), encoded by PANA_RS15495. KEGG R00509.
- ATP + GTP <=> AMP + 2 H+ + Guanosine 5'-triphosphate,3'-diphosphate in the cytosol. ATP:GTP 3'-diphosphotransferase (EC 2.7.6.5), encoded by PANA_RS15630 or PANA_RS20000. KEGG R00429.
- H2O + Guanosine 5'-triphosphate,3'-diphosphate => Phosphate + H+ + Guanosine 3',5'-bis(diphosphate) in the cytosol. Guanosine 3'-diphosphate 5'-triphosphate 5'-phosphohydrolase (EC 3.6.1.11, 3.6.1.40), encoded by PANA_RS00730. KEGG R03409.
- H2O + Guanosine 3',5'-bis(diphosphate) => PPi + GDP in the cytosol. guanosine-3',5'-bis(diphosphate) 3'-diphosphohydrolase (EC 3.1.7.2), encoded by PANA_RS20000. KEGG R00336.
- ATP => PPi + H+ + cAMP in the cytosol. ATP diphosphate-lyase (cyclizing; 3',5'-cyclic-AMP-forming) (EC 4.6.1.1), encoded by (PANA_RS17160 and PANA_RS00850) or (PANA_RS17160 and PANA_RS00850). KEGG R00089.
- H2O + 2',3'-Cyclic AMP => H+ + 3'-AMP in the cytosol. 2',3'-Cyclic AMP 3'-nucleotidohydrolase (EC 3.1.4.16), encoded by PANA_RS17840. KEGG R03537.
- H2O + 2',3'-Cyclic GMP => H+ + Gp in the cytosol. 2',3'-Cyclic GMP 3'-nucleotidohydrolase (EC 3.1.4.16), encoded by PANA_RS17840. KEGG R05135.
- H2O + dAMP => Phosphate + Deoxyadenosine in the cytosol. 2'-Deoxyadenosine 5'-monophosphate phosphohydrolase (EC 3.1.3.5), encoded by PANA_RS05310. KEGG R02088.
- H2O + H+ + Deoxyadenosine => NH3 + Deoxyinosine in the cytosol. Deoxyadenosine aminohydrolase (EC 3.5.4.4), encoded by PANA_RS09325. KEGG R02556.
- GDP + trdrd => H2O + dGDP + trdox in the cytosol. 2'-Deoxyguanosine 5'-diphosphate:oxidized-thioredoxin 2'-oxidoreductase (EC 1.17.4.1), encoded by PANA_RS13270 or (PANA_RS15150 and PANA_RS15140 and PANA_RS15145) or PANA_RS13265. KEGG R02019.
- ATP + trdrd => H2O + dATP + trdox in the cytosol. 2'-Deoxyadenosine 5'-triphosphate:oxydized-thioredoxin 2'-oxidoreductase (EC 1.17.4.2), encoded by PANA_RS02470. KEGG R02014.

Genes: PANA_RS03915, PANA_RS16735, PANA_RS07735, PANA_RS21350, PANA_RS10005, PANA_RS15495, PANA_RS20000, PANA_RS03775, PANA_RS05295, PANA_RS05310, PANA_RS12055, PANA_RS05390, PANA_RS05385, PANA_RS07975, PANA_RS14460, PANA_RS02470, PANA_RS00730, PANA_RS03140, PANA_RS19285, PANA_RS05270, PANA_RS13500, PANA_RS14535, PANA_RS17915, PANA_RS04035, PANA_RS03520, PANA_RS12135, PANA_RS19990, PANA_RS04585, PANA_RS14250, PANA_RS01225, PANA_RS17115, PANA_RS01220, PANA_RS13270, PANA_RS15150, PANA_RS15140, PANA_RS15145, PANA_RS13265, PANA_RS15505, PANA_RS15500, PANA_RS05300, PANA_RS15630, PANA_RS17160, PANA_RS00850, PANA_RS14360, PANA_RS17840, PANA_RS14465, PANA_RS10010, PANA_RS14365, PANA_RS09325